Nitrogen metabolism in Planococcus antarcticus DSM 14505
Subsystem of KBase model GCF_001687565.2, a genome-scale metabolic model of Planococcus antarcticus DSM 14505. It holds 3 reactions and 3 genes.
The model file names no subsystems; reactions are grouped by the subsystem or pathway that their identifiers have in BiGG, VMH, KEGG or MetaCyc, so a group may be only a fragment of its pathway.

reaction | equation | compartment | EC | gene rule | PMID
rxn00102_c0: carbonate hydro-lyase (carbon-dioxide-forming) | H+ + H2CO3 ⇌ H2O + CO2 | cytosol | 4.2.1.1 | BBH88_RS05115 | -
rxn03990_c0: nitric oxide, NAD(P)H2:oxygen oxidoreductase | NADH + 2 O2 + 2 NO ⇌ NAD + H+ + 2 Nitrate | cytosol | 1.14.12.17 | BBH88_RS15270 and BBH88_RS15280 | -
rxn03991_c0: nitric oxide, NADPH2:oxygen oxidoreductase | NADPH + 2 O2 + 2 NO ⇌ NADP + H+ + 2 Nitrate | cytosol | 1.14.12.17 | BBH88_RS15280 and BBH88_RS15270 | -

Genes: BBH88_RS05115, BBH88_RS15270, BBH88_RS15280